Pathway: Metabolic pathways - Cellulomonas gilvus (part 3 of 6)
KEGG pathway cga01100
Organism: Cellulomonas gilvus (Prokaryotes > Bacteria > Actinomycetota > Cellulomonas)
Genes are placed on KEGG's reference pathway by orthology. The organism may not use every step.
Only part of this genome's gene assignments is listed here.

Riboflavin biosynthesis, plants and bacteria, GTP => riboflavin/FMN/FAD (module M00125, partly present):
3. 5-Amino-6-(5'-phosphoribosylamino)uracil <=> 5-Amino-6-(5'-phospho-D-ribitylamino)uracil. 5-Amino-6-(5'-phospho-D-ribitylamino)uracil + NADP+ <=> 5-Amino-6-(5'-phosphoribosylamino)uracil + NADPH + H+ (R03458, EC 1.1.1.193). Catalysed by diaminohydroxyphosphoribosylaminopyrimidine deaminase / 5-amino-6-(5-phosphoribosylamino)uracil reductase: Celgi_1768.
4. 5-Amino-6-(5'-phospho-D-ribitylamino)uracil <=> 5-Amino-6-(1-D-ribitylamino)uracil. Reaction R07280.
5. New starting compound: D-Ribulose 5-phosphate <=> L-3,4-Dihydroxybutan-2-one 4-phosphate. D-Ribulose 5-phosphate <=> L-3,4-Dihydroxybutan-2-one 4-phosphate + Formate (R07281, EC 4.1.99.12). Catalysed by 3,4-dihydroxy 2-butanone 4-phosphate synthase / GTP cyclohydrolase II: Celgi_1766.
6. 5-Amino-6-(1-D-ribitylamino)uracil + L-3,4-Dihydroxybutan-2-one 4-phosphate <=> 6,7-Dimethyl-8-(D-ribityl)lumazine. 5-Amino-6-(1-D-ribitylamino)uracil + L-3,4-Dihydroxybutan-2-one 4-phosphate <=> 6,7-Dimethyl-8-(D-ribityl)lumazine + 2 H2O + Orthophosphate (R04457, EC 2.5.1.78). Catalysed by 6,7-dimethyl-8-ribityllumazine synthase: Celgi_1765.
7. 6,7-Dimethyl-8-(D-ribityl)lumazine <=> Riboflavin. 2 6,7-Dimethyl-8-(D-ribityl)lumazine <=> Riboflavin + 5-Amino-6-(1-D-ribitylamino)uracil (R00066, EC 2.5.1.9). Catalysed by riboflavin synthase: Celgi_1767.
8. Riboflavin <=> FMN. ATP + Riboflavin <=> ADP + FMN (R00549, EC 2.7.1.26). Catalysed by riboflavin kinase / FMN adenylyltransferase: Celgi_2073.
9. FMN <=> FAD. ATP + FMN <=> Diphosphate + FAD (R00161, EC 2.7.7.2). Catalysed by riboflavin kinase / FMN adenylyltransferase: Celgi_2073.

Gluconeogenesis, oxaloacetate => fructose-6P (module M00003, partly present):
1. Oxaloacetate <=> Phosphoenolpyruvate. GTP + Oxaloacetate <=> GDP + Phosphoenolpyruvate + CO2 (R00431, EC 4.1.1.32). Catalysed by phosphoenolpyruvate carboxykinase (GTP): Celgi_0626. Alternatively: ITP + Oxaloacetate <=> IDP + Phosphoenolpyruvate + CO2 (R00726, EC 4.1.1.32). Catalysed by phosphoenolpyruvate carboxykinase (GTP): Celgi_0626.
2. Phosphoenolpyruvate <=> 2-Phospho-D-glycerate. Reaction R00658 (Celgi_0633), as in step 9 of module M00001.
3. 2-Phospho-D-glycerate <=> 3-Phospho-D-glycerate. Reaction R01518 (Celgi_0384, Celgi_0332), as in step 8 of module M00001.
4. 3-Phospho-D-glycerate <=> 3-Phospho-D-glyceroyl phosphate. Reaction R01512 (Celgi_1642), as in step 7 of module M00001.
5. 3-Phospho-D-glyceroyl phosphate <=> D-Glyceraldehyde 3-phosphate. Reaction R01061 (Celgi_1641), as in step 6 of module M00001.
6. D-Glyceraldehyde 3-phosphate <=> Glycerone phosphate. Reaction R01015 (Celgi_1643), as in step 5 of module M00001.
7. Glycerone phosphate + D-Glyceraldehyde 3-phosphate <=> D-Fructose 1,6-bisphosphate. Reaction R01068 (Celgi_2759), as in step 4 of module M00001.
8. D-Fructose 1,6-bisphosphate <=> D-Fructose 6-phosphate. Reaction R00762.

Menaquinone biosynthesis, chorismate (+ polyprenyl-PP) => menaquinol (module M00116, partly present):
1. Chorismate <=> Isochorismate (R01717, EC 5.4.4.2). Catalysed by menaquinone-specific isochorismate synthase: Celgi_0733.
2. Isochorismate <=> 2-Succinyl-5-enolpyruvyl-6-hydroxy-3-cyclohexene-1-carboxylate. Isochorismate + 2-Oxoglutarate <=> 2-Succinyl-5-enolpyruvyl-6-hydroxy-3-cyclohexene-1-carboxylate + CO2 (R08165, EC 2.2.1.9). Catalysed by 2-succinyl-5-enolpyruvyl-6-hydroxy-3-cyclohexene-1-carboxylate synthase: Celgi_0731.
3. 2-Succinyl-5-enolpyruvyl-6-hydroxy-3-cyclohexene-1-carboxylate <=> (1R,6R)-6-Hydroxy-2-succinylcyclohexa-2,4-diene-1-carboxylate. Reaction R08166.
4. (1R,6R)-6-Hydroxy-2-succinylcyclohexa-2,4-diene-1-carboxylate <=> 2-Succinylbenzoate. 2-Succinylbenzoate + H2O <=> (1R,6R)-6-Hydroxy-2-succinylcyclohexa-2,4-diene-1-carboxylate (R04031, EC 4.2.1.113). Catalysed by o-succinylbenzoate synthase: Celgi_0730.
5. 2-Succinylbenzoate <=> 2-Succinylbenzoyl-CoA. ATP + 2-Succinylbenzoate + CoA <=> AMP + Diphosphate + 2-Succinylbenzoyl-CoA (R04030, EC 6.2.1.26). Catalysed by o-succinylbenzoate---CoA ligase: Celgi_0726.
6. 2-Succinylbenzoyl-CoA <=> 1,4-Dihydroxy-2-naphthoyl-CoA. 2-Succinylbenzoyl-CoA <=> 1,4-Dihydroxy-2-naphthoyl-CoA + H2O (R07263, EC 4.1.3.36). Catalysed by naphthoate synthase: Celgi_0729.
7. 1,4-Dihydroxy-2-naphthoyl-CoA <=> 1,4-Dihydroxy-2-naphthoate. Reaction R07262.
8. 1,4-Dihydroxy-2-naphthoate + all-trans-Polyprenyl diphosphate <=> Demethylmenaquinol. all-trans-Polyprenyl diphosphate + 1,4-Dihydroxy-2-naphthoate <=> Demethylmenaquinol + Diphosphate + CO2 (R10757, EC 2.5.1.74). Catalysed by 1,4-dihydroxy-2-naphthoate polyprenyltransferase: Celgi_0725.
9. Demethylmenaquinol <=> Menaquinol. Demethylmenaquinol + S-Adenosyl-L-methionine <=> Menaquinol + S-Adenosyl-L-homocysteine (R09736, EC 2.1.1.163). Catalysed by demethylmenaquinone methyltransferase / 2-methoxy-6-polyprenyl-1,4-benzoquinol methylase: Celgi_0734.

Shikimate pathway, phosphoenolpyruvate + erythrose-4P => chorismate (module M00022, partly present):
1. Phosphoenolpyruvate + D-Erythrose 4-phosphate <=> 2-Dehydro-3-deoxy-D-arabino-heptonate 7-phosphate. Phosphoenolpyruvate + D-Erythrose 4-phosphate + H2O <=> 2-Dehydro-3-deoxy-D-arabino-heptonate 7-phosphate + Orthophosphate (R01826, EC 2.5.1.54). Catalysed by 3-deoxy-7-phosphoheptulonate synthase: Celgi_1436.
2. 2-Dehydro-3-deoxy-D-arabino-heptonate 7-phosphate <=> 3-Dehydroquinate. 2-Dehydro-3-deoxy-D-arabino-heptonate 7-phosphate <=> 3-Dehydroquinate + Orthophosphate (R03083, EC 4.2.3.4). Catalysed by 3-dehydroquinate synthase: Celgi_1796.
3. 3-Dehydroquinate <=> 3-Dehydroshikimate. 3-Dehydroquinate <=> 3-Dehydroshikimate + H2O (R03084, EC 4.2.1.10). Catalysed by 3-dehydroquinate dehydratase II: Celgi_1795.
4. 3-Dehydroshikimate <=> Shikimate. Reaction R02413.
5. Shikimate <=> Shikimate 3-phosphate. ATP + Shikimate <=> ADP + Shikimate 3-phosphate (R02412, EC 2.7.1.71). Catalysed by shikimate kinase: Celgi_1797.
6. Shikimate 3-phosphate <=> 5-O-(1-Carboxyvinyl)-3-phosphoshikimate. Phosphoenolpyruvate + Shikimate 3-phosphate <=> Orthophosphate + 5-O-(1-Carboxyvinyl)-3-phosphoshikimate (R03460, EC 2.5.1.19). Catalysed by 3-phosphoshikimate 1-carboxyvinyltransferase: Celgi_2347.
7. 5-O-(1-Carboxyvinyl)-3-phosphoshikimate <=> Chorismate. 5-O-(1-Carboxyvinyl)-3-phosphoshikimate <=> Chorismate + Orthophosphate (R01714, EC 4.2.3.5). Catalysed by chorismate synthase: Celgi_1799.

Tryptophan biosynthesis, chorismate => tryptophan (module M00023, partly present):
1. Chorismate <=> Anthranilate. Chorismate + Ammonia <=> Anthranilate + Pyruvate + H2O (R00985, EC 4.1.3.27). Catalysed by anthranilate synthase component I: Celgi_1827. Alternatively: Chorismate + L-Glutamine <=> Anthranilate + Pyruvate + L-Glutamate (R00986, EC 4.1.3.27). Catalysed by anthranilate synthase component I: Celgi_1827.
2. Anthranilate <=> N-(5-Phospho-D-ribosyl)anthranilate. N-(5-Phospho-D-ribosyl)anthranilate + Diphosphate <=> Anthranilate + 5-Phospho-alpha-D-ribose 1-diphosphate (R01073, EC 2.4.2.18). Catalysed by anthranilate phosphoribosyltransferase: Celgi_1426.
3. N-(5-Phospho-D-ribosyl)anthranilate <=> 1-(2-Carboxyphenylamino)-1-deoxy-D-ribulose 5-phosphate (R03509, EC 5.3.1.24). Catalysed by phosphoribosyl isomerase A: Celgi_1975.
4. 1-(2-Carboxyphenylamino)-1-deoxy-D-ribulose 5-phosphate <=> Indoleglycerol phosphate. 1-(2-Carboxyphenylamino)-1-deoxy-D-ribulose 5-phosphate <=> Indoleglycerol phosphate + CO2 + H2O (R03508, EC 4.1.1.48). Catalysed by indole-3-glycerol phosphate synthase: Celgi_1821.
5. Indoleglycerol phosphate <=> L-Tryptophan. L-Serine + Indoleglycerol phosphate <=> L-Tryptophan + D-Glyceraldehyde 3-phosphate + H2O (R02722, EC 4.2.1.20). Catalysed by tryptophan synthase alpha chain: Celgi_1819; tryptophan synthase beta chain: Celgi_1820; tryptophan synthase beta chain: Celgi_1958.

De novo pyrimidine biosynthesis, glutamine (+ PRPP) => UMP (module M00051, partly present):
1. L-Glutamine <=> Carbamoyl phosphate. Reaction R00575 (Celgi_1780, Celgi_2659, Celgi_1781), as in step 2 of module M00978.
2. Carbamoyl phosphate <=> N-Carbamoyl-L-aspartate. Carbamoyl phosphate + L-Aspartate <=> Orthophosphate + N-Carbamoyl-L-aspartate (R01397, EC 2.1.3.2). Catalysed by aspartate carbamoyltransferase catalytic subunit: Celgi_1784.
3. N-Carbamoyl-L-aspartate <=> (S)-Dihydroorotate. (S)-Dihydroorotate + H2O <=> N-Carbamoyl-L-aspartate (R01993, EC 3.5.2.3). Catalysed by dihydroorotase: Celgi_1783.
4. (S)-Dihydroorotate <=> Orotate. (S)-Dihydroorotate + Quinone <=> Orotate + Hydroquinone (R01868, EC 1.3.5.2). Catalysed by dihydroorotate dehydrogenase: Celgi_1403.
5. Orotate + 5-Phospho-alpha-D-ribose 1-diphosphate <=> Orotidine 5'-phosphate. Orotidine 5'-phosphate + Diphosphate <=> Orotate + 5-Phospho-alpha-D-ribose 1-diphosphate (R01870, EC 2.4.2.10). Catalysed by orotate phosphoribosyltransferase: Celgi_2764.
6. Orotidine 5'-phosphate <=> UMP. Orotidine 5'-phosphate <=> UMP + CO2 (R00965, EC 4.1.1.23). Catalysed by orotidine-5'-phosphate decarboxylase: Celgi_1779.

Methylcitrate cycle (module M00982, partly present):
1. Oxaloacetate + Propanoyl-CoA <=> 2-Methylcitrate. Reaction R00931.
2. 2-Methylcitrate <=> 2-Methyl-trans-aconitate. Reaction R11263.
3. 2-Methyl-trans-aconitate <=> (Z)-But-2-ene-1,2,3-tricarboxylate. Reaction R11264.
4. (Z)-But-2-ene-1,2,3-tricarboxylate <=> (2S,3R)-3-Hydroxybutane-1,2,3-tricarboxylate. (2S,3R)-3-Hydroxybutane-1,2,3-tricarboxylate <=> (Z)-But-2-ene-1,2,3-tricarboxylate + H2O (R04425, EC 4.2.1.99). Catalysed by aconitate hydratase A / 2-methylisocitrate dehydratase: Celgi_1469.
5. (2S,3R)-3-Hydroxybutane-1,2,3-tricarboxylate <=> Succinate. (2S,3R)-3-Hydroxybutane-1,2,3-tricarboxylate <=> Pyruvate + Succinate (R00409, EC 4.1.3.30). Catalysed by isocitrate/methylisocitrate lyase: Celgi_0624.
6. Succinate <=> Fumarate. Reaction R02164 (Celgi_2524, Celgi_2525, Celgi_2522, Celgi_2523), as in step 8 of module M00009.
7. Fumarate <=> (S)-Malate. Reaction R01082 (Celgi_0680), as in step 9 of module M00009.
8. (S)-Malate <=> Oxaloacetate. Reaction R00342 (Celgi_0934, Celgi_1856), as in step 10 of module M00009. Alternatively: Reaction R00361 (Celgi_1685), as in step 10 of module M00009.

Trehalose biosynthesis, D-glucose-1P => trehalose (module M00565, partly present):
1. D-Glucose 1-phosphate <=> ADP-glucose. ATP + D-Glucose 1-phosphate <=> Diphosphate + ADP-glucose (R00948, EC 2.7.7.27). Catalysed by glucose-1-phosphate adenylyltransferase: Celgi_1900.
2. ADP-glucose <=> Amylose. Reaction R02421.
3. Amylose <=> Starch (R02110, EC 2.4.1.18). Catalysed by 1,4-alpha-glucan branching enzyme: Celgi_2432.
4. Starch <=> Maltodextrin. Starch + n H2O <=> (n+1) Maltodextrin (R11261, EC 3.2.1.68). Catalysed by isoamylase: Celgi_1503, Celgi_2420.
5. Maltodextrin <=> 1-alpha-D-[(1->4)-alpha-D-Glucosyl](n-1)-alpha-D-glucopyranoside (R01824, EC 5.4.99.15). Catalysed by (1->4)-alpha-D-glucan 1-alpha-D-glucosylmutase: Celgi_1502.
6. 1-alpha-D-[(1->4)-alpha-D-Glucosyl](n-1)-alpha-D-glucopyranoside <=> alpha,alpha-Trehalose. 1-alpha-D-[(1->4)-alpha-D-Glucosyl](n-1)-alpha-D-glucopyranoside + H2O <=> alpha,alpha-Trehalose + Maltodextrin (R11256, EC 3.2.1.141). Catalysed by maltooligosyltrehalose trehalohydrolase: Celgi_1501.

Pyrimidine degradation, uracil => beta-alanine, thymine => 3-aminoisobutanoate (module M00046, partly present):
1. Uracil <=> 5,6-Dihydrouracil. Reaction R00978 or R00977.
2. 5,6-Dihydrouracil <=> 3-Ureidopropionate. 5,6-Dihydrouracil + H2O <=> 3-Ureidopropionate (R02269, EC 3.5.2.2). Catalysed by dihydropyrimidinase: Celgi_2145.
3. 3-Ureidopropionate <=> beta-Alanine. 3-Ureidopropionate + H2O <=> beta-Alanine + CO2 + Ammonia (R00905, EC 3.5.1.6). Catalysed by beta-ureidopropionase: Celgi_2146.
4. New starting compound: Thymine <=> (R)-5,6-Dihydrothymine. Reaction R01415 or R11026.
5. (R)-5,6-Dihydrothymine <=> (R)-3-Ureidoisobutyrate. (R)-5,6-Dihydrothymine + H2O <=> (R)-3-Ureidoisobutyrate (R03055, EC 3.5.2.2). Catalysed by dihydropyrimidinase: Celgi_2145.
6. (R)-3-Ureidoisobutyrate <=> (R)-3-Amino-2-methylpropanoate. (R)-3-Ureidoisobutyrate + H2O <=> (R)-3-Amino-2-methylpropanoate + CO2 + Ammonia (R04666, EC 3.5.1.6). Catalysed by beta-ureidopropionase: Celgi_2146.

Pantothenate biosynthesis, valine/L-aspartate => pantothenate (module M00119, partly present):
1. L-Valine <=> 3-Methyl-2-oxobutanoic acid. Reaction R01214 (Celgi_1567, Celgi_2378), as in step 5 of module M00019.
2. 3-Methyl-2-oxobutanoic acid <=> 2-Dehydropantoate. 5,10-Methylenetetrahydrofolate + 3-Methyl-2-oxobutanoic acid + H2O <=> Tetrahydrofolate + 2-Dehydropantoate (R01226, EC 2.1.2.11). Catalysed by 3-methyl-2-oxobutanoate hydroxymethyltransferase: Celgi_1381.
3. 2-Dehydropantoate <=> (R)-Pantoate. Reaction R02472.
4. New starting compound: L-Aspartate <=> beta-Alanine. L-Aspartate <=> beta-Alanine + CO2 (R00489, EC 4.1.1.11). Catalysed by aspartate 1-decarboxylase: Celgi_0367.
5. (R)-Pantoate + beta-Alanine <=> Pantothenate. ATP + (R)-Pantoate + beta-Alanine <=> AMP + Diphosphate + Pantothenate (R02473, EC 6.3.2.1). Catalysed by pantoate--beta-alanine ligase: Celgi_0366.

F420 biosynthesis, archaea (module M00378, partly present):
1. 5-Amino-6-(1-D-ribitylamino)uracil <=> 5-Amino-5-(4-hydroxybenzyl)-6-(D-ribitylimino)-5,6-dihydrouracil. Reaction R12161.
2. 5-Amino-5-(4-hydroxybenzyl)-6-(D-ribitylimino)-5,6-dihydrouracil <=> 7,8-Didemethyl-8-hydroxy-5-deazariboflavin. Reaction R12162.
3. New starting compound: (2S)-2-Phospholactate <=> (2S)-Lactyl-2-diphospho-5'-guanosine. (2S)-2-Phospholactate + GTP <=> (2S)-Lactyl-2-diphospho-5'-guanosine + Diphosphate (R09397, EC 2.7.7.68). Catalysed by 2-phospho-L-lactate/phosphoenolpyruvate guanylyltransferase: Celgi_2152.
4. (2S)-Lactyl-2-diphospho-5'-guanosine + 7,8-Didemethyl-8-hydroxy-5-deazariboflavin <=> Coenzyme F420-0. 7,8-Didemethyl-8-hydroxy-5-deazariboflavin + (2S)-Lactyl-2-diphospho-5'-guanosine <=> Coenzyme F420-0 + GMP (R09398, EC 2.7.8.28). Catalysed by LPPG:FO 2-phospho-L-lactate transferase: Celgi_2151.
5. Coenzyme F420-0 <=> Coenzyme F420-1. Coenzyme F420-0 + GTP + L-Glutamate <=> Coenzyme F420-1 + GDP + Orthophosphate (R09399, EC 6.3.2.31). Catalysed by coenzyme F420-0:L-glutamate ligase / coenzyme F420-1:gamma-L-glutamate ligase: Celgi_2157.
6. Coenzyme F420-1 <=> Coenzyme F420. Coenzyme F420-1 + GTP + L-Glutamate <=> Coenzyme F420 + GDP + Orthophosphate (R09400, EC 6.3.2.34). Catalysed by coenzyme F420-0:L-glutamate ligase / coenzyme F420-1:gamma-L-glutamate ligase: Celgi_2157.

Assimilatory sulfate reduction, sulfate => H2S (module M00176, partly present):
1. Sulfate <=> Adenylyl sulfate. ATP + Sulfate <=> Diphosphate + Adenylyl sulfate (R00529, EC 2.7.7.4). Catalysed by sulfate adenylyltransferase subunit 1: Celgi_1091, Celgi_1494; sulfate adenylyltransferase subunit 2: Celgi_1090, Celgi_1495; sulfate adenylyltransferase: Celgi_1085.
2. Adenylyl sulfate <=> 3'-Phosphoadenylyl sulfate. Reaction R00509.
3. 3'-Phosphoadenylyl sulfate <=> Sulfite. Thioredoxin + 3'-Phosphoadenylyl sulfate <=> Thioredoxin disulfide + Sulfite + Adenosine 3',5'-bisphosphate (R02021, EC 1.8.4.8). Catalysed by phosphoadenosine phosphosulfate reductase: Celgi_1496.
4. Sulfite <=> Hydrogen sulfide. Hydrogen sulfide + 3 NADP+ + 3 H2O <=> Sulfite + 3 NADPH + 3 H+ (R00858, EC 1.8.1.2). Catalysed by sulfite reductase (NADPH) flavoprotein alpha-component: Celgi_1025. Alternatively: Hydrogen sulfide + 6 Oxidized ferredoxin + 3 H2O <=> Sulfite + 6 Reduced ferredoxin + 6 H+ (R00859, EC 1.8.7.1). Catalysed by sulfite reductase (ferredoxin): Celgi_1498.

Fatty acid biosynthesis, initiation (module M00082, partly present):
1. Acetyl-CoA <=> Malonyl-CoA. ATP + Acetyl-CoA + HCO3- <=> ADP + Orthophosphate + Malonyl-CoA (R00742, EC 6.4.1.2). Catalysed by acetyl-CoA/propionyl-CoA/long-chain acyl-CoA carboxylase, biotin carboxylase, biotin carboxyl carrier protein: Celgi_2501.
2. Malonyl-CoA <=> Malonyl-[acyl-carrier protein]. Malonyl-CoA + Acyl-carrier protein <=> CoA + Malonyl-[acyl-carrier protein] (R01626, EC 2.3.1.39). Catalysed by [acyl-carrier-protein] S-malonyltransferase: Celgi_1357.
3. From the substrate of step 1: Acetyl-CoA <=> Acetyl-[acyl-carrier protein]. Reaction R01624.
4. Acetyl-[acyl-carrier protein] + Malonyl-[acyl-carrier protein] <=> Acetoacetyl-[acp]. Acetyl-[acyl-carrier protein] + Malonyl-[acyl-carrier protein] <=> Acetoacetyl-[acp] + CO2 + Acyl-carrier protein (R04355, EC 2.3.1.179). Catalysed by 3-oxoacyl-[acyl-carrier-protein] synthase II: Celgi_1354.
- Alternative to steps 3-4: Acetyl-CoA + Malonyl-[acyl-carrier protein] <=> Acetoacetyl-[acp]. Acetyl-CoA + Malonyl-[acyl-carrier protein] <=> Acetoacetyl-[acp] + CoA + CO2 (R10707, EC 2.3.1.180). Catalysed by 3-oxoacyl-[acyl-carrier-protein] synthase III: Celgi_1356.

Molybdenum cofactor biosynthesis, GTP => molybdenum cofactor (module M00880, partly present):
1. GTP <=> (8S)-3',8-Cyclo-7,8-dihydroguanosine 5'-triphosphate. GTP + S-Adenosyl-L-methionine + Reduced acceptor <=> (8S)-3',8-Cyclo-7,8-dihydroguanosine 5'-triphosphate + 5'-Deoxyadenosine + L-Methionine + Acceptor (R09394, EC 4.1.99.22). Catalysed by GTP 3',8-cyclase: Celgi_0085.
2. (8S)-3',8-Cyclo-7,8-dihydroguanosine 5'-triphosphate <=> Precursor Z. (8S)-3',8-Cyclo-7,8-dihydroguanosine 5'-triphosphate + H2O <=> Precursor Z + Diphosphate (R11372, EC 4.6.1.17). Catalysed by cyclic pyranopterin monophosphate synthase: Celgi_0081.
3. Precursor Z <=> Molybdopterin. Precursor Z + 2 Thiocarboxy-[sulfur-carrier protein] <=> Molybdopterin + 2 Sulfur-carrier protein (R09395, EC 2.8.1.12). Catalysed by molybdopterin synthase catalytic subunit: Celgi_0086.
4. Molybdopterin <=> Adenylated molybdopterin. Reaction R09726.
5. Adenylated molybdopterin <=> Molybdoenzyme molybdenum cofactor. Adenylated molybdopterin + Molybdate <=> Molybdoenzyme molybdenum cofactor + AMP + H2O (R09735, EC 2.10.1.1). Catalysed by molybdopterin molybdotransferase: Celgi_0080, Celgi_0567.

Proline metabolism (module M00972, partly present):
1. L-Ornithine <=> L-Glutamate 5-semialdehyde. L-Ornithine + 2-Oxoglutarate <=> L-Glutamate 5-semialdehyde + L-Glutamate (R00667, EC 2.6.1.13). Catalysed by ornithine--oxo-acid transaminase: Celgi_0507.
2. L-Glutamate 5-semialdehyde <=> (S)-1-Pyrroline-5-carboxylate. L-Glutamate 5-semialdehyde <=> (S)-1-Pyrroline-5-carboxylate + H2O (R03314). Non-enzymatic.
3. (S)-1-Pyrroline-5-carboxylate <=> L-Proline. L-Proline + NAD+ <=> (S)-1-Pyrroline-5-carboxylate + NADH + H+ (R01248, EC 1.5.1.2). Catalysed by pyrroline-5-carboxylate reductase: Celgi_2590. Alternatively: Reaction R01251 (Celgi_2590), as in step 4 of module M00015.
4. L-Proline <=> (S)-1-Pyrroline-5-carboxylate. Reaction R01253 (Celgi_1500), as in step 1 of module M00970.

Adenine ribonucleotide degradation, AMP => Urate (module M00958, partly present):
1. AMP <=> IMP. Reaction R00181.
2. IMP <=> Inosine. IMP + H2O <=> Inosine + Orthophosphate (R01126, EC 3.1.3.5). Catalysed by 5'-nucleotidase: Celgi_1959; 5'-nucleotidase: Celgi_2762.
3. From the substrate of step 1: AMP <=> Adenosine. AMP + H2O <=> Adenosine + Orthophosphate (R00183, EC 3.1.3.5). Catalysed by 5'-nucleotidase: Celgi_1959; 5'-nucleotidase: Celgi_2762.
4. Adenosine <=> Inosine. Adenosine + H2O <=> Inosine + Ammonia (R01560, EC 3.5.4.4). Catalysed by adenosine deaminase: Celgi_0780, Celgi_2512; purine-nucleoside/S-methyl-5'-thioadenosine phosphorylase / adenosine deaminase: Celgi_1991.
5. Inosine <=> Hypoxanthine. Inosine + Orthophosphate <=> Hypoxanthine + alpha-D-Ribose 1-phosphate (R01863, EC 2.4.2.1). Catalysed by purine-nucleoside phosphorylase: Celgi_2509; purine-nucleoside/S-methyl-5'-thioadenosine phosphorylase / adenosine deaminase: Celgi_1991.
6. Hypoxanthine <=> Xanthine. Reaction R01768 or R01769.
7. Xanthine <=> Urate. Reaction R02103 or R02107.

Phenylalanine biosynthesis, chorismate => phenylpyruvate => phenylalanine (module M00024, partly present):
1. Chorismate <=> Prephenate (R01715, EC 5.4.99.5). Catalysed by chorismate mutase: Celgi_2168.
2. Prephenate <=> Phenylpyruvate. Prephenate <=> Phenylpyruvate + H2O + CO2 (R01373, EC 4.2.1.51). Catalysed by prephenate dehydratase: Celgi_0175.
3. Phenylpyruvate <=> L-Phenylalanine. L-Phenylalanine + 2-Oxoglutarate <=> Phenylpyruvate + L-Glutamate (R00694, EC 2.6.1.1, 2.6.1.9). Catalysed by aspartate aminotransferase: Celgi_0786; histidinol-phosphate aminotransferase: Celgi_1981, Celgi_3092.

Tyrosine biosynthesis, chorismate => HPP => tyrosine (module M00025, partly present):
1. Chorismate <=> Prephenate. Reaction R01715 (Celgi_2168), as in step 1 of module M00024.
2. Prephenate <=> 3-(4-Hydroxyphenyl)pyruvate. Prephenate + NAD+ <=> 3-(4-Hydroxyphenyl)pyruvate + CO2 + NADH + H+ (R01728, EC 1.3.1.12). Catalysed by prephenate dehydrogenase: Celgi_1658.
3. 3-(4-Hydroxyphenyl)pyruvate <=> L-Tyrosine. L-Tyrosine + 2-Oxoglutarate <=> 3-(4-Hydroxyphenyl)pyruvate + L-Glutamate (R00734, EC 2.6.1.1, 2.6.1.9). Catalysed by aspartate aminotransferase: Celgi_0786; histidinol-phosphate aminotransferase: Celgi_1981, Celgi_3092.

Methionine degradation (module M00035, partly present):
1. L-Methionine <=> S-Adenosyl-L-methionine. Orthophosphate + Diphosphate + S-Adenosyl-L-methionine <=> ATP + L-Methionine + H2O (R00177, EC 2.5.1.6). Catalysed by S-adenosylmethionine synthetase: Celgi_1774.
2. S-Adenosyl-L-methionine <=> S-Adenosyl-L-homocysteine. S-Adenosyl-L-methionine + DNA cytosine <=> S-Adenosyl-L-homocysteine + 5-Methylcytosine in DNA (R04858, EC 2.1.1.37). Catalysed by DNA (cytosine-5)-methyltransferase 1: Celgi_2868, Celgi_2942, Celgi_2948.
3. S-Adenosyl-L-homocysteine <=> L-Homocysteine. Reaction R00192.
4. L-Serine + L-Homocysteine <=> L-Cystathionine. L-Serine + L-Homocysteine <=> L-Cystathionine + H2O (R01290, EC 4.2.1.22). Catalysed by cystathionine beta-synthase: Celgi_1363.

C1-unit interconversion, prokaryotes (module M00140, partly present):
1. Tetrahydrofolate <=> 5,10-Methylenetetrahydrofolate. 5,10-Methylenetetrahydrofolate + Glycine + H2O <=> Tetrahydrofolate + L-Serine (R00945, EC 2.1.2.1). Catalysed by glycine hydroxymethyltransferase: Celgi_0949.
2. 5,10-Methylenetetrahydrofolate <=> 5,10-Methenyltetrahydrofolate. 5,10-Methylenetetrahydrofolate + NADP+ <=> 5,10-Methenyltetrahydrofolate + NADPH (R01220, EC 1.5.1.5). Catalysed by methylenetetrahydrofolate dehydrogenase (NADP+) / methenyltetrahydrofolate cyclohydrolase: Celgi_0950.
3. 5,10-Methenyltetrahydrofolate <=> 10-Formyltetrahydrofolate. 5,10-Methenyltetrahydrofolate + H2O <=> 10-Formyltetrahydrofolate + H+ (R01655, EC 3.5.4.9). Catalysed by methylenetetrahydrofolate dehydrogenase (NADP+) / methenyltetrahydrofolate cyclohydrolase: Celgi_0950.
4. 10-Formyltetrahydrofolate <=> Tetrahydrofolate. Reaction R00943.

Denitrification, nitrate => nitrogen (module M00529, partly present):
1. Nitrate <=> Nitrite. Reaction R00798 (Celgi_3024, Celgi_3023, Celgi_3021), as in step 1 of module M00530.
2. Nitrite <=> Nitric oxide. Nitric oxide + H2O + Ferricytochrome c <=> Nitrite + Ferrocytochrome c + H+ (R00783, EC 1.7.2.1). Catalysed by nitrite reductase (NO-forming): Celgi_2248. Alternatively: Nitric oxide + H2O + Oxidized azurin <=> Nitrite + Reduced azurin + H+ (R00785, EC 1.7.2.1). Catalysed by nitrite reductase (NO-forming): Celgi_2248.
3. Nitric oxide <=> Nitrous oxide. Reaction R00294.
4. Nitrous oxide <=> Nitrogen. Reaction R02804.

Isoleucine biosynthesis, pyruvate => 2-oxobutanoate (module M00535, partly present):
1. Pyruvate <=> (R)-2-Methylmalate. Reaction R07399.
2. (R)-2-Methylmalate <=> 2-Methylmaleate. (R)-2-Methylmalate <=> 2-Methylmaleate + H2O (R03896, EC 4.2.1.35). Catalysed by 3-isopropylmalate/(R)-2-methylmalate dehydratase large subunit: Celgi_1148; 3-isopropylmalate/(R)-2-methylmalate dehydratase small subunit: Celgi_1149.
3. 2-Methylmaleate <=> D-erythro-3-Methylmalate. 2-Methylmaleate + H2O <=> D-erythro-3-Methylmalate (R03898, EC 4.2.1.35). Catalysed by 3-isopropylmalate/(R)-2-methylmalate dehydratase large subunit: Celgi_1148; 3-isopropylmalate/(R)-2-methylmalate dehydratase small subunit: Celgi_1149.
4. D-erythro-3-Methylmalate <=> 2-Oxobutanoate. 2-Oxobutanoate + CO2 + NADH + H+ <=> D-erythro-3-Methylmalate + NAD+ (R00994, EC 1.1.1.85). Catalysed by 3-isopropylmalate dehydrogenase: Celgi_2379.

Cysteine biosynthesis, methionine => cysteine (module M00609, partly present):
1. L-Methionine <=> S-Adenosyl-L-methionine. Reaction R00177 (Celgi_1774), as in step 1 of module M00035.
2. S-Adenosyl-L-methionine <=> S-Adenosyl-L-homocysteine. Reaction R10404.
3. S-Adenosyl-L-homocysteine <=> S-Ribosyl-L-homocysteine. S-Adenosyl-L-homocysteine + H2O <=> S-Ribosyl-L-homocysteine + Adenine (R00194, EC 3.2.2.9). Catalysed by adenosylhomocysteine nucleosidase: Celgi_2261.
4. S-Ribosyl-L-homocysteine <=> L-Homocysteine. S-Ribosyl-L-homocysteine <=> (S)-4,5-Dihydroxypentane-2,3-dione + L-Homocysteine (R01291, EC 4.4.1.21). Catalysed by S-ribosylhomocysteine lyase: Celgi_2260.
5. L-Homocysteine <=> L-Cystathionine. Reaction R10305.
6. L-Cystathionine <=> L-Cysteine. Reaction R01001.

Serine biosynthesis, glycerate-3P => serine (module M00020, partly present):
1. 3-Phospho-D-glycerate <=> 3-Phosphonooxypyruvate. 3-Phospho-D-glycerate + NAD+ <=> 3-Phosphonooxypyruvate + NADH + H+ (R01513, EC 1.1.1.95). Catalysed by D-3-phosphoglycerate dehydrogenase / 2-oxoglutarate reductase: Celgi_2017.
2. 3-Phosphonooxypyruvate <=> O-Phospho-L-serine. O-Phospho-L-serine + 2-Oxoglutarate <=> 3-Phosphonooxypyruvate + L-Glutamate (R04173, EC 2.6.1.52). Catalysed by phosphoserine aminotransferase: Celgi_0500.
3. O-Phospho-L-serine <=> L-Serine. Reaction R00582.

Glycogen degradation, glycogen => glucose-6P (module M00855, partly present):
1. Starch <=> D-Glucose 1-phosphate. Starch + Orthophosphate <=> Amylose + D-Glucose 1-phosphate (R02111, EC 2.4.1.1). Catalysed by glycogen phosphorylase: Celgi_0226; 4-alpha-glucanotransferase: Celgi_2201.
2. D-Glucose 1-phosphate <=> D-Glucose 6-phosphate (R08639, EC 5.4.2.2). Catalysed by phosphoglucomutase: Celgi_0170.

Guanine ribonucleotide degradation, GMP => Urate (module M00959, partly present):
1. GMP <=> Guanosine. GMP + H2O <=> Guanosine + Orthophosphate (R01227, EC 3.1.3.5). Catalysed by 5'-nucleotidase: Celgi_1959; 5'-nucleotidase: Celgi_2762.
2. Guanosine <=> Guanine. Guanosine + Orthophosphate <=> Guanine + alpha-D-Ribose 1-phosphate (R02147, EC 2.4.2.1). Catalysed by purine-nucleoside phosphorylase: Celgi_2509; purine-nucleoside/S-methyl-5'-thioadenosine phosphorylase / adenosine deaminase: Celgi_1991.
3. Guanine <=> Xanthine. Reaction R01676.
4. Xanthine <=> Urate. Reaction R02103 or R02107.

Further reactions:
- Acetoacetyl-[acp] <=> (3R)-3-Hydroxybutanoyl-[acyl-carrier protein]. (3R)-3-Hydroxybutanoyl-[acyl-carrier protein] + NADP+ <=> Acetoacetyl-[acp] + NADPH + H+ (R04533, EC 1.1.1.100). Catalysed by 3-oxoacyl-[acyl-carrier protein] reductase: Celgi_2688, Celgi_2732.
- Butyryl-[acp] + Malonyl-[acyl-carrier protein] <=> 3-Oxohexanoyl-[acp]. Butyryl-[acp] + Malonyl-[acyl-carrier protein] <=> 3-Oxohexanoyl-[acp] + CO2 + Acyl-carrier protein (R04952, EC 2.3.1.179). Catalysed by 3-oxoacyl-[acyl-carrier-protein] synthase II: Celgi_1354.
- 3-Oxohexanoyl-[acp] <=> (3R)-3-Hydroxyhexanoyl-[acyl-carrier protein]. (3R)-3-Hydroxyhexanoyl-[acyl-carrier protein] + NADP+ <=> 3-Oxohexanoyl-[acp] + NADPH + H+ (R04953, EC 1.1.1.100). Catalysed by 3-oxoacyl-[acyl-carrier protein] reductase: Celgi_2688, Celgi_2732.
- Hexanoyl-[acp] + Malonyl-[acyl-carrier protein] <=> 3-Oxooctanoyl-[acp]. Hexanoyl-[acp] + Malonyl-[acyl-carrier protein] <=> 3-Oxooctanoyl-[acp] + CO2 + Acyl-carrier protein (R04957, EC 2.3.1.179). Catalysed by 3-oxoacyl-[acyl-carrier-protein] synthase II: Celgi_1354.
- 3-Oxooctanoyl-[acp] <=> (3R)-3-Hydroxyoctanoyl-[acyl-carrier protein]. (3R)-3-Hydroxyoctanoyl-[acyl-carrier protein] + NADP+ <=> 3-Oxooctanoyl-[acp] + NADPH + H+ (R04536, EC 1.1.1.100). Catalysed by 3-oxoacyl-[acyl-carrier protein] reductase: Celgi_2688, Celgi_2732.
- Octanoyl-[acp] + Malonyl-[acyl-carrier protein] <=> 3-Oxodecanoyl-[acp]. Octanoyl-[acp] + Malonyl-[acyl-carrier protein] <=> 3-Oxodecanoyl-[acp] + CO2 + Acyl-carrier protein (R04960, EC 2.3.1.179). Catalysed by 3-oxoacyl-[acyl-carrier-protein] synthase II: Celgi_1354.
- 3-Oxodecanoyl-[acp] <=> (3R)-3-Hydroxydecanoyl-[acyl-carrier protein]. (3R)-3-Hydroxydecanoyl-[acyl-carrier protein] + NADP+ <=> 3-Oxodecanoyl-[acp] + NADPH (R04534, EC 1.1.1.100). Catalysed by 3-oxoacyl-[acyl-carrier protein] reductase: Celgi_2688, Celgi_2732.
- Decanoyl-[acp] + Malonyl-[acyl-carrier protein] <=> 3-Oxododecanoyl-[acp]. Decanoyl-[acp] + Malonyl-[acyl-carrier protein] <=> 3-Oxododecanoyl-[acp] + CO2 + Acyl-carrier protein (R04963, EC 2.3.1.179). Catalysed by 3-oxoacyl-[acyl-carrier-protein] synthase II: Celgi_1354.
- 3-Oxododecanoyl-[acp] <=> (3R)-3-Hydroxydodecanoyl-[acyl-carrier protein]. (3R)-3-Hydroxydodecanoyl-[acyl-carrier protein] + NADP+ <=> 3-Oxododecanoyl-[acp] + NADPH + H+ (R04964, EC 1.1.1.100). Catalysed by 3-oxoacyl-[acyl-carrier protein] reductase: Celgi_2688, Celgi_2732.
- Dodecanoyl-[acyl-carrier protein] + Malonyl-[acyl-carrier protein] <=> 3-Oxotetradecanoyl-[acp]. Dodecanoyl-[acyl-carrier protein] + Malonyl-[acyl-carrier protein] <=> 3-Oxotetradecanoyl-[acp] + CO2 + Acyl-carrier protein (R04726, EC 2.3.1.179). Catalysed by 3-oxoacyl-[acyl-carrier-protein] synthase II: Celgi_1354.
- 3-Oxotetradecanoyl-[acp] <=> (3R)-3-Hydroxytetradecanoyl-[acyl-carrier protein]. (3R)-3-Hydroxytetradecanoyl-[acyl-carrier protein] + NADP+ <=> 3-Oxotetradecanoyl-[acp] + NADPH + H+ (R04566, EC 1.1.1.100). Catalysed by 3-oxoacyl-[acyl-carrier protein] reductase: Celgi_2688, Celgi_2732.
- Tetradecanoyl-[acp] + Malonyl-[acyl-carrier protein] <=> 3-Oxohexadecanoyl-[acp]. Tetradecanoyl-[acp] + Malonyl-[acyl-carrier protein] <=> 3-Oxohexadecanoyl-[acp] + CO2 + Acyl-carrier protein (R04968, EC 2.3.1.179). Catalysed by 3-oxoacyl-[acyl-carrier-protein] synthase II: Celgi_1354.
